Butanoate metabolism - Azoarcus olearius DQS-4
KEGG pathway aoa00650
Organism: Azoarcus olearius DQS-4 (Prokaryotes > Bacteria > Betaproteobacteria > Azoarcus)
The steps and any description are KEGG's general ones. This genome's genes are matched to them by orthology.
Class: Metabolism > Carbohydrate metabolism

Reactions
Acetyl-CoA <=> Acetoacetyl-CoA. 2 Acetyl-CoA <=> CoA + Acetoacetyl-CoA (R00238, EC 2.3.1.9). Catalysed by acetyl-CoA C-acetyltransferase: dqs_2305, dqs_2650, dqs_0404, dqs_0475.
(S)-3-Hydroxy-3-methylglutaryl-CoA => Acetoacetate + Acetyl-CoA. (S)-3-Hydroxy-3-methylglutaryl-CoA <=> Acetyl-CoA + Acetoacetate (R01360, EC 4.1.3.4). Catalysed by hydroxymethylglutaryl-CoA lyase: dqs_3199.
Succinate semialdehyde => Succinate. Succinate semialdehyde + NAD+ + H2O <=> Succinate + NADH + H+ (R00713, EC 1.2.1.16). Catalysed by succinate-semialdehyde dehydrogenase / glutarate-semialdehyde dehydrogenase: dqs_0236, dqs_2075.
Succinate semialdehyde => Succinate. Succinate semialdehyde + NADP+ + H2O <=> Succinate + NADPH + H+ (R00714, EC 1.2.1.16, 1.2.1.79). Catalysed by succinate-semialdehyde dehydrogenase / glutarate-semialdehyde dehydrogenase: dqs_0236, dqs_2075.
Acetoacetate => Acetoacetyl-CoA. ATP + Acetoacetate + CoA <=> AMP + Diphosphate + Acetoacetyl-CoA (R01357, EC 6.2.1.16). Catalysed by acetoacetyl-CoA synthetase: dqs_2282.
Succinate <=> Fumarate. Quinone + Succinate <=> Hydroquinone + Fumarate (R02164, EC 1.3.5.1). Catalysed by succinate dehydrogenase flavoprotein subunit: dqs_1674; succinate dehydrogenase iron-sulfur subunit: dqs_1675; succinate dehydrogenase cytochrome b subunit: dqs_1672; succinate dehydrogenase membrane anchor subunit: dqs_1673.
(R)-Malate <=> Pyruvate. (R)-Malate + NAD+ <=> Pyruvate + CO2 + NADH + H+ (R00215, EC 1.1.1.83). Catalysed by tartrate dehydrogenase/decarboxylase / D-malate dehydrogenase: dqs_4004.
Pyruvate => (S)-2-Acetolactate. (S)-2-Acetolactate + CO2 <=> 2 Pyruvate (R00226, EC 2.2.1.6). Catalysed by acetolactate synthase I/II/III large subunit: dqs_3286, dqs_2618, dqs_1142; acetolactate synthase I/III small subunit: dqs_3287, dqs_1143.
Butanal => Butanoyl-CoA. Butanal + CoA + NAD+ <=> Butanoyl-CoA + NADH + H+ (R01172, EC 1.2.1.10, 1.2.1.87). Catalysed by acetaldehyde/propanal dehydrogenase: dqs_2576, dqs_2009, dqs_2128.
Butanoyl-CoA => Crotonoyl-CoA. Butanoyl-CoA + FAD <=> FADH2 + Crotonoyl-CoA (R01175, EC 1.3.8.1). Catalysed by butyryl-CoA dehydrogenase: dqs_0405.
Crotonoyl-CoA <=> (S)-3-Hydroxybutanoyl-CoA. (S)-3-Hydroxybutanoyl-CoA <=> Crotonoyl-CoA + H2O (R03026, EC 4.2.1.17). Catalysed by enoyl-CoA hydratase: dqs_2082, dqs_0860; 3-hydroxyacyl-CoA dehydrogenase / enoyl-CoA hydratase / 3-hydroxybutyryl-CoA epimerase: dqs_0476.
(S)-3-Hydroxybutanoyl-CoA <=> Acetoacetyl-CoA. (S)-3-Hydroxybutanoyl-CoA + NAD+ <=> Acetoacetyl-CoA + NADH + H+ (R01975, EC 1.1.1.35). Catalysed by 3-hydroxyacyl-CoA dehydrogenase / enoyl-CoA hydratase / 3-hydroxybutyryl-CoA epimerase: dqs_0476; 3-hydroxyacyl-CoA dehydrogenase: dqs_0479.
(S)-3-Hydroxybutanoyl-CoA <=> Acetoacetyl-CoA. (S)-3-Hydroxybutanoyl-CoA + NADP+ <=> Acetoacetyl-CoA + NADPH + H+ (R01976, EC 1.1.1.157). Catalysed by 3-hydroxybutyryl-CoA dehydrogenase: dqs_1136, dqs_0314, dqs_3174.
(S)-3-Hydroxybutanoyl-CoA <=> (R)-3-Hydroxybutanoyl-CoA (R03276, EC 5.1.2.3). Catalysed by 3-hydroxyacyl-CoA dehydrogenase / enoyl-CoA hydratase / 3-hydroxybutyryl-CoA epimerase: dqs_0476.
(R)-3-Hydroxybutanoyl-CoA <=> Acetoacetyl-CoA. (R)-3-Hydroxybutanoyl-CoA + NADP+ <=> Acetoacetyl-CoA + NADPH + H+ (R01977, EC 1.1.1.36). Catalysed by acetoacetyl-CoA reductase: dqs_1124, dqs_1125.
(R)-3-Hydroxybutanoyl-CoA <=> Crotonoyl-CoA. (R)-3-Hydroxybutanoyl-CoA <=> Crotonoyl-CoA + H2O (R03027, EC 4.2.1.55). Catalysed by 3-hydroxybutyryl-CoA dehydratase: dqs_3327.
(R)-3-Hydroxybutanoyl-CoA <=> Poly-beta-hydroxybutyrate. n (R)-3-Hydroxybutanoyl-CoA <=> Poly-beta-hydroxybutyrate + n CoA (R04254, EC 2.3.1.304). Catalysed by poly[(R)-3-hydroxyalkanoate] polymerase subunit PhaC: dqs_1472, dqs_1123, dqs_0400.
(R)-3-((R)-3-Hydroxybutanoyloxy)butanoate <=> (R)-3-Hydroxybutanoate. (R)-3-((R)-3-Hydroxybutanoyloxy)butanoate + H2O <=> 2 (R)-3-Hydroxybutanoate (R00048, EC 3.1.1.22). Catalysed by hydroxybutyrate-dimer hydrolase: dqs_3779.
Succinyl-CoA <=> Succinate. Succinyl-CoA + Acetate <=> Acetyl-CoA + Succinate (R10343, EC 2.8.3.18). Catalysed by succinyl-CoA:acetate CoA-transferase: dqs_3445.
Propane => Propan-2-ol. Propane + NADH + H+ + Oxygen <=> Propan-2-ol + NAD+ + H2O (R10702, EC 1.14.13.227). Catalysed by propane 2-monooxygenase large subunit: dqs_1334; propane 2-monooxygenase small subunit: dqs_1336; propane monooxygenase reductase component: dqs_1335; propane monooxygenase coupling protein: dqs_1337.
